Pathway: One carbon pool by folate - Leptospirillum ferriphilum YSK
KEGG pathway lfp00670
Organism: Leptospirillum ferriphilum YSK (Prokaryotes > Bacteria > Nitrospirota > Leptospirillum)
Genes are placed on KEGG's reference pathway by orthology. The organism may not use every step.
Class: Metabolism > Metabolism of cofactors and vitamins

C1-unit interconversion, prokaryotes (module M00140, complete in this genome):
1. Tetrahydrofolate <=> 5,10-Methylenetetrahydrofolate. 5,10-Methylenetetrahydrofolate + Glycine + H2O <=> Tetrahydrofolate + L-Serine (R00945, EC 2.1.2.1). Catalysed by glycine hydroxymethyltransferase: Y981_12140.
2. 5,10-Methylenetetrahydrofolate <=> 5,10-Methenyltetrahydrofolate. 5,10-Methylenetetrahydrofolate + NADP+ <=> 5,10-Methenyltetrahydrofolate + NADPH (R01220, EC 1.5.1.5). Catalysed by methylenetetrahydrofolate dehydrogenase (NADP+) / methenyltetrahydrofolate cyclohydrolase: Y981_07210.
3. 5,10-Methenyltetrahydrofolate <=> 10-Formyltetrahydrofolate. 5,10-Methenyltetrahydrofolate + H2O <=> 10-Formyltetrahydrofolate + H+ (R01655, EC 3.5.4.9). Catalysed by methylenetetrahydrofolate dehydrogenase (NADP+) / methenyltetrahydrofolate cyclohydrolase: Y981_07210.
4. 10-Formyltetrahydrofolate <=> Tetrahydrofolate. Tetrahydrofolate + Formate + ATP <=> ADP + Orthophosphate + 10-Formyltetrahydrofolate (R00943, EC 6.3.4.3). Catalysed by formate--tetrahydrofolate ligase: Y981_10990.

Methionine degradation (module M00035, partly present):
1. L-Methionine => S-Adenosyl-L-methionine. Orthophosphate + Diphosphate + S-Adenosyl-L-methionine <=> ATP + L-Methionine + H2O (R00177, EC 2.5.1.6). Catalysed by S-adenosylmethionine synthetase: Y981_03850.
2. S-Adenosyl-L-methionine => S-Adenosyl-L-homocysteine. Reaction R04858. No gene is listed for this step.
3. S-Adenosyl-L-homocysteine => L-Homocysteine. S-Adenosyl-L-homocysteine + H2O <=> Adenosine + L-Homocysteine (R00192, EC 3.13.2.1). Catalysed by adenosylhomocysteinase: Y981_03855.
4. L-Serine + L-Homocysteine => L-Cystathionine. Reaction R01290. No gene is listed for this step.

Further reactions:
* 5-Methyltetrahydrofolate <=> Tetrahydrofolate. 5-Methyltetrahydrofolate + L-Homocysteine <=> Tetrahydrofolate + L-Methionine (R00946, EC 2.1.1.13). Catalysed by 5-methyltetrahydrofolate--homocysteine methyltransferase: Y981_04715.
* Tetrahydrofolate <=> 5,10-Methylenetetrahydrofolate. [Protein]-S8-aminomethyldihydrolipoyllysine + Tetrahydrofolate <=> Dihydrolipoylprotein + 5,10-Methylenetetrahydrofolate + Ammonia (R04125, EC 2.1.2.10). Catalysed by glycine cleavage system T protein (aminomethyltransferase): Y981_01180.
* 5,10-Methylenetetrahydrofolate <=> Tetrahydrofolate. 5,10-Methylenetetrahydrofolate + dUMP + NADPH + H+ <=> Tetrahydrofolate + dTMP + NADP+ (R06613, EC 2.1.1.148). Catalysed by thymidylate synthase (FAD): Y981_11675.
* 5,10-Methylenetetrahydrofolate => 5-Methyltetrahydrofolate. 5-Methyltetrahydrofolate + NAD+ <=> 5,10-Methylenetetrahydrofolate + NADH + H+ (R07168, EC 1.5.1.54). Catalysed by methylenetetrahydrofolate reductase (NADH): Y981_07215.
* 5,10-Methenyltetrahydrofolate => Folinic acid. Folinic acid <=> 5,10-Methenyltetrahydrofolate + H2O (R02300, EC 2.1.2.10). Catalysed by glycine cleavage system T protein (aminomethyltransferase): Y981_01180.
* Folinic acid => 5,10-Methenyltetrahydrofolate. ATP + Folinic acid + H+ <=> ADP + Orthophosphate + 5,10-Methenyltetrahydrofolate (R02301, EC 6.3.3.2). Catalysed by 5-formyltetrahydrofolate cyclo-ligase: Y981_07200.
* 5,10-Methenyltetrahydrofolate => Tetrahydrofolate. 5'-Phosphoribosylglycinamide + 5,10-Methenyltetrahydrofolate + H2O <=> 5'-Phosphoribosyl-N-formylglycinamide + Tetrahydrofolate (R04326, EC 2.1.2.2). Catalysed by phosphoribosylglycinamide formyltransferase 1: Y981_10880.
* 10-Formyltetrahydrofolate <=> Tetrahydrofolate. 10-Formyltetrahydrofolate + 5'-Phosphoribosylglycinamide <=> Tetrahydrofolate + 5'-Phosphoribosyl-N-formylglycinamide (R04325, EC 2.1.2.2). Catalysed by phosphoribosylglycinamide formyltransferase 1: Y981_10880.
* 10-Formyltetrahydrofolate <=> Tetrahydrofolate. 10-Formyltetrahydrofolate + 1-(5'-Phosphoribosyl)-5-amino-4-imidazolecarboxamide <=> Tetrahydrofolate + 1-(5'-Phosphoribosyl)-5-formamido-4-imidazolecarboxamide (R04560, EC 2.1.2.3). Catalysed by phosphoribosylaminoimidazolecarboxamide formyltransferase / IMP cyclohydrolase: purH (Y981_06110).

Other genes on the map:
* Y981_01190: glycine dehydrogenase [K00282; EC 1.4.4.2]
* Y981_01195: glycine dehydrogenase [K00283; EC 1.4.4.2]
* Y981_00910: dihydrolipoamide dehydrogenase [K00382; EC 1.8.1.4]
* Y981_06430: dihydrolipoamide dehydrogenase [K00382; EC 1.8.1.4]
* Y981_01185: glycine cleavage system protein H [K02437]

Modules complete in this genome:
* C1-unit interconversion, prokaryotes (M00140)
* Glycine cleavage system (M00621)
